Nucleotide interconversion in an organism or community that the file does not name
Subsystem of iCHO3K_cho_generic_unblocked (LewisLabUCSD/iCHO3K), a genome-scale metabolic model of an organism or community that the file does not name. It holds 8 reactions and 9 genes.
The model file names no subsystems; reactions are grouped by the subsystem or pathway that their identifiers have in BiGG, VMH, KEGG or MetaCyc, so a group may be only a fragment of its pathway.

reaction | equation | compartment | EC | gene rule | PMID
2-Deoxyadenosine 5-Diphosphate:Oxidized-Thioredoxin 2-Oxidoreductase | datp c10h12n5o12p3 + h2o + oxidized thioredoxin => atp c10h12n5o13p3 + reduced thioredoxin | cytosol | - | 100768429 and 100761591 and 100752542 | -
2-Deoxyadenosine 5-Diphosphate:Oxidized-Thioredoxin 2-Oxidoreductase | dctp c9h12n3o13p3 + h2o + oxidized thioredoxin <=> ctp c9h12n3o14p3 + reduced thioredoxin | cytosol | - | 100768429 and 100761591 and 100752542 | -
hypoxanthine dehydrogenase | h2o + hypoxanthine + NAD+ => H+ + NADH + xanthine | cytosol | - | 100766626 | -
deoxyguanosine kinase | atp c10h12n5o13p3 + deoxyguanosine => adp c10h12n5o10p2 + dgmp c10h12n5o7p + H+ | cytosol | - | 100769222 | -
Guanosine aminohydrolase EC:3.5.4.15 | H+ + h2o + guanosine => ammonium + xanthosine | cytosol | 3.5.4.15 | - | -
sulfate adenylyltransferase, nuclear | atp c10h12n5o13p3 + H+ + sulfate => 5'-adenylyl sulfate(2-) + diphosphate | nucleus | 2.7.7.4 | 100762413 or 100764888 | -
adenylyl-sulfate kinase, nuclear | 5'-adenylyl sulfate(2-) + atp c10h12n5o13p3 => adp c10h12n5o10p2 + H+ + 3'-phosphoadenosine 5'-phosphosulfate; (2r,3s,4r,5r)-5-(6-amino-9h-purin-9-yl)-4-hydroxy-2-({[(sulfonatooxy)phosphinato]oxy}methyl)oxolan-3-yl phosphate | nucleus | 2.7.1.25 | 100762413 or 100764888 | -
uridylate kinase (dUMP) | atp c10h12n5o13p3 + dump c9h11n2o8p <=> adp c10h12n5o10p2 + dudp c9h11n2o11p2 | cytosol | - | 100758717 or 100755252 | -